A KEGG organism pathway
Organism: Ehrlichia chaffeensis West Paces (Prokaryotes > Bacteria > Alphaproteobacteria > Ehrlichia)
Genes are placed on KEGG's reference pathway by orthology. The organism may not use every step.

## Reaction sequence 1 (genes listed for only part of it)
Step 1: Acetyl-CoA => Pyruvate. Reaction R01196 or R10866. No gene is listed for this step.
Step 2: Pyruvate => Phosphoenolpyruvate. ATP + Pyruvate + Orthophosphate <=> AMP + Phosphoenolpyruvate + Diphosphate (R00206, EC 2.7.9.1). Catalysed by pyruvate, orthophosphate dikinase: ppdK (ECHWP_0276).
Step 3: Phosphoenolpyruvate => Oxaloacetate. Reaction R00345. No gene is listed for this step.
Step 4: Oxaloacetate => (S)-Malate. (S)-Malate + NAD+ <=> Oxaloacetate + NADH + H+ (R00342, EC 1.1.1.37). Catalysed by malate dehydrogenase: mdh (ECHWP_0562).
Step 5: (S)-Malate <=> Fumarate. (S)-Malate <=> Fumarate + H2O (R01082, EC 4.2.1.2). Catalysed by fumarate hydratase, class II: fumC (ECHWP_0317).
Step 6: Fumarate <=> Succinate. Quinone + Succinate <=> Hydroquinone + Fumarate (R02164, EC 1.3.5.1). Catalysed by succinate dehydrogenase flavoprotein subunit: sdhA (ECHWP_0261); succinate dehydrogenase iron-sulfur subunit: ECHWP_0262.
Step 7: Succinate => Succinyl-CoA. ATP + Succinate + CoA <=> ADP + Orthophosphate + Succinyl-CoA (R00405, EC 6.2.1.5). Catalysed by succinyl-CoA synthetase alpha subunit: ECHWP_0860; succinyl-CoA synthetase beta subunit: sucC (ECHWP_0859).
Step 8: Succinyl-CoA => 2-Oxoglutarate. Reaction R01197. No gene is listed for this step.
Step 9: 2-Oxoglutarate => Isocitrate. Isocitrate + NADP+ <=> 2-Oxoglutarate + CO2 + NADPH + H+ (R00267, EC 1.1.1.42). Catalysed by isocitrate dehydrogenase: icd (ECHWP_0068).
Step 10: Isocitrate => cis-Aconitate. Isocitrate <=> cis-Aconitate + H2O (R01900, EC 4.2.1.3). Catalysed by aconitate hydratase A / 2-methylisocitrate dehydratase: ECHWP_0133.
Step 11: cis-Aconitate => Citrate. Citrate <=> cis-Aconitate + H2O (R01325, EC 4.2.1.3). Catalysed by aconitate hydratase A / 2-methylisocitrate dehydratase: ECHWP_0133.
Step 12: Citrate => (3S)-Citryl-CoA. Reaction R01322. No gene is listed for this step.
Step 13: (3S)-Citryl-CoA => Oxaloacetate + Acetyl-CoA. Reaction R00354. No gene is listed for this step.

## Further reactions
- 10-Formyltetrahydrofolate => 5,10-Methenyltetrahydrofolate. 5,10-Methenyltetrahydrofolate + H2O <=> 10-Formyltetrahydrofolate + H+ (R01655, EC 3.5.4.9). Catalysed by methylenetetrahydrofolate dehydrogenase (NADP+) / methenyltetrahydrofolate cyclohydrolase: ECHWP_0270.
- 5,10-Methenyltetrahydrofolate => 5,10-Methylenetetrahydrofolate. 5,10-Methylenetetrahydrofolate + NADP+ <=> 5,10-Methenyltetrahydrofolate + NADPH (R01220, EC 1.5.1.5). Catalysed by methylenetetrahydrofolate dehydrogenase (NADP+) / methenyltetrahydrofolate cyclohydrolase: ECHWP_0270.

This pathway is Carbon fixation pathways in prokaryotes - Ehrlichia chaffeensis West Paces.
KEGG pathway echp00720
Class: Metabolism > Energy metabolism

Carbon fixation is an important pathway for autotrophs living in various environments. Plants and cyanobacteria fix CO2 as organic compounds using solar energy mainly by the reductive pentose phosphate cycle (also called Calvin cycle, Calvin-Benson cycle, or Calvin-Benson-Bassham cycle). There are, at least, five additional carbon fixation pathways known to exist in autotrophic bacteria and archaea, which differ in reducing compounds, energy source, and oxygen sensitivity of enzymes. (i) The reductive citric acid cycle (Arnon-Buchanan cycle) is found in microaerophiles and anaerobes, such as green sulfur bacteria. In one complete turn of this cycle, four molecules of CO2 are fixed by the enzymes that are sensitive to oxygen, resulting in the production of one molecule of oxaloacetate, which is itself an intermediate of the cycle. (ii) The reductive acetyl-CoA pathway (Wood-Ljungdahl pathway) is found in strictly anaerobic bacteria and archaea (Proteobacteria, Planctomycetes, Spirochaetes, and Euryarchaeota), some of which are methane-forming. A bifunctional enzyme, carbon monoxide dehydrogenase/acetyl-CoA synthase, catalyzes the reactions from CO2 to CO and from CO2 to a methyl group, and then to generate acetyl-CoA. (iii) The 3-hydroxypropionate bicycle is found in some green non-sulphur bacteria of the family Chloroflexaceae. In one complete turn of this bicycle, three molecules of bicarbonate are converted into one molecule of pyruvate. In addition, this bicycle provides the secondary benefit of useful intermediates for biosynthesis: acetyl-CoA, glyoxylate, and succinyl-CoA. (iv) The hydroxypropionate-hydroxybutyrate cycle is found in aerobic Crenarchaeota, Acidianus, Metallosphaera, and Sulfolobales. Some of the intermediates and the carboxylation reactions are the same as in the 3-hydroxypropionate bicycle. One complete turn of this cycle generates two molecules of acetyl-CoA, one of which is reutilized in the the cycle and the other is removed for cell material biosynthesis. (v) The dicarboxylate-hydroxybutyrate cycle was named after its intermediates: succinate (a kind of dicarboxylate) and hydroxybutyrate. This cycle has been found only in Ignicoccus hospitals, a strictly anaerobic hyperthermophilic archaea. Recent genome study suggests that this cycle may exist in Desulfurococcales (to which Ignicoccus belongs) and Thermoproteales (a taxon close to the origin of archaea). The first half of the cycle, from acetyl-CoA to succinate-CoA, corresponds to the reductive citric acid cycle and the latter half of the cycle, from succinate-CoA to two molecules of acetyl-CoA, corresponds to the hydroxypropionate-hydroxybutyrate cycle.
